Reactions with no subsystem in Saccharomyces cerevisiae S288C (part 27 of 128)
Subsystem of modelSCE_Glucoseoxidase (edkerk/pcSecYeastSpecies), a genome-scale metabolic model of Saccharomyces cerevisiae S288C. It holds 21269 reactions and 874 genes.

- 3 H2O + YDR057W_DSB_G2M9 → 3 D-glucose + YDR057W_DSB_G1M9 in the endoplasmic reticulum. YDR057W_DSB_ERNG_FLII_NG_Rot2p_complex ER Glycan trimming II, no gene assigned.
- 3 H2O + YDR057W_DSB_G1M9 → 3 D-glucose + YDR057W_DSB_M9 in the endoplasmic reticulum. YDR057W_DSB_ERNG_FLIII_NG_Rot2p_complex ER Glycan trimming III, no gene assigned.
- 3 H2O + YDR057W_DSB_M9 → 3 D-mannose + YDR057W_DSB_M8 in the endoplasmic reticulum. YDR057W_DSB_ERNG_FLIV_NG_Mns1p_complex ER demanosylation I, no gene assigned.
- H2O + GTP + YDR057W_DSB_M8 → H+ + phosphate + GDP + YDR057W_DSB_M8_COP_coated in the endoplasmic reticulum. YDR057W_DSB_M8_s_COPII_normal_ERGL1A_sec_Sec12p_Sar1p_Sec23p_Sec24p_Erv29p_Bet1p_Bos1p_complex Pre budding complex forming for soluble proteins, no gene assigned.
- 14 H2O + 14 ATP + YDR057W_DSB_M9 → 14 H+ + 14 phosphate + 14 ADP + YDR057W_DSB_M9_misf in the endoplasmic reticulum. YDR057W DSB M9 ERAD misfold sec Kar2p complex, no gene assigned.
- 6 glutathione + YDR057W_DSB_M9_misf → 6 H+ + 3 glutathione disulfide + YDR057W_DSB_M9_misf_G1 in the endoplasmic reticulum. YDR057W DSB M9 ERAD2A sec Pdi1p complex, no gene assigned.
- 3 H2O + YDR057W_DSB_M9_misf_G1 → 3 D-mannose + YDR057W_DSB_M9_misf_G2 in the endoplasmic reticulum. YDR057W_DSB_M9_ER demanosylation_s_ERAD3A_sec_Mns1p_complex, no gene assigned.
- 3 H2O + YDR057W_DSB_M9_misf_G2 → 3 D-mannose + YDR057W_DSB_M9_misf_G3 in the endoplasmic reticulum. YDR057W_DSB_M9_ERNG_FL_NG_Htm1p_Pdi1P complex ER demanosylation, no gene assigned.
- YDR057W_DSB_M9_misf_G3 → YDR057W_DSB_M9_misf_G4 in the endoplasmic reticulum. YDR057W DSB M9 GPImisfoldII, no gene assigned.
- YDR057W_DSB_M9_misf_G4 → YDR057W_DSB_M9_misf_G5 in the endoplasmic reticulum. YDR057W_DSB_M9_Survaliancecplx formation of misfoled protein_Yos9p_Hrd3p_Hrd1p_Usa1p_Der1p, no gene assigned.
- 30 oxygen + 60 glutathione + YDR057W_DSB_M9_misf → 30 glutathione disulfide + 30 hydrogen peroxide + YDR057W_DSB_M9_misf2 in the endoplasmic reticulum. YDR057W DSB M9 cycle accumulation sec pdi1p ero1p complex, no gene assigned.
- 140 H2O + 140 ATP + YDR057W_DSB_M9_misf2 → 140 H+ + 140 phosphate + 140 ADP + YDR057W_DSB_M9_misfolding_acc in the endoplasmic reticulum. YDR057W DSB M9 cycle accumulation sec acc kar2p complex, no gene assigned.
- PDI-ox + YDR331W_Kar2ATPcplx → PDI + YDR331W_DSB in the endoplasmic reticulum. YDR331W_DSB_PDI_II_PDI1_ERV2_Ero1p_complex Formation of folding complex with Kar2ATP and disulfide bond formation, no gene assigned.
- 6-O-2-O-((2-aminoethyl)phosphoryl)-alpha-D-mannosyl-(1-2)-{alpha-D-mannosyl-2-O-((2-aminoethyl)phosphoryl)-(1-2)-alpha-D-mannosyl-(1-6)-2-O-((2-aminoethyl)phosphoryl)-alpha-D-mannosyl-(1-4)-alpha-D-glucosaminyl}-O-acyl-1-phosphatidyl-1D-myo-inositol + YDR331W_DSB → H2O + YDR331W_DSB_GPI_G1 in the endoplasmic reticulum. YDR331W_DSB_GPI_the luminal part of the protein is attached to a GPI anchor via a phosphoethanolaminethe luminal part of the protein is attached to a GPI anchor via a phosphoethanolamine_GPIR_complex, no gene assigned.
- PDI-ox + YHR188C_Kar2ATPcplx → PDI + YHR188C_DSB in the endoplasmic reticulum. YHR188C_DSB_PDI_II_PDI1_ERV2_Ero1p_complex Formation of folding complex with Kar2ATP and disulfide bond formation, no gene assigned.
- 6-O-2-O-((2-aminoethyl)phosphoryl)-alpha-D-mannosyl-(1-2)-{alpha-D-mannosyl-2-O-((2-aminoethyl)phosphoryl)-(1-2)-alpha-D-mannosyl-(1-6)-2-O-((2-aminoethyl)phosphoryl)-alpha-D-mannosyl-(1-4)-alpha-D-glucosaminyl}-O-acyl-1-phosphatidyl-1D-myo-inositol + YHR188C_DSB → H2O + YHR188C_DSB_GPI_G1 in the endoplasmic reticulum. YHR188C_DSB_GPI_the luminal part of the protein is attached to a GPI anchor via a phosphoethanolaminethe luminal part of the protein is attached to a GPI anchor via a phosphoethanolamine_GPIR_complex, no gene assigned.
- PDI-ox + YML019W_Kar2ATPcplx → PDI + YML019W_DSB in the endoplasmic reticulum. YML019W_DSB_PDI_II_PDI1_ERV2_Ero1p_complex Formation of folding complex with Kar2ATP and disulfide bond formation, no gene assigned.
- 8 H2O + 8 ATP + YML019W_DSB → 8 H+ + 8 phosphate + 8 ADP + YML019W_DSB_misf in the endoplasmic reticulum. YML019W DSB ERAD misfold sec Kar2p complex, no gene assigned.
- 2 glutathione + YML019W_DSB_misf → 2 H+ + glutathione disulfide + YML019W_DSB_misf_G1 in the endoplasmic reticulum. YML019W DSB ERAD2A sec Pdi1p complex, no gene assigned.
- YML019W_DSB_misf_G1 → YML019W_DSB_misf_G2 in the endoplasmic reticulum. YML019W_DSB_ER no real function3, no gene assigned.
- YML019W_DSB_misf_G2 → YML019W_DSB_misf_G3 in the endoplasmic reticulum. YML019W_DSB_ER no real function4, no gene assigned.
- YML019W_DSB_misf_G3 → YML019W_DSB_misf_G4 in the endoplasmic reticulum. YML019W DSB GPImisfoldII, no gene assigned.
- YML019W_DSB_misf_G4 → YML019W_DSB_misf_G5 in the endoplasmic reticulum. YML019W DSB sec Cue1p Ubc6p Ubc7p Hrd1p Hrd3p Der1p complex, no gene assigned.
- YML019W_DSB_misf_G4 → YML019W_DSB_misf_G5 in the endoplasmic reticulum. YML019W DSB ERADM2 sec Cue1p Ubc6p Ubc7p Doa10p complex, no gene assigned.
- 10 oxygen + 20 glutathione + YML019W_DSB_misf → 10 glutathione disulfide + 10 hydrogen peroxide + YML019W_DSB_misf2 in the endoplasmic reticulum. YML019W DSB cycle accumulation sec pdi1p ero1p complex, no gene assigned.
- 80 H2O + 80 ATP + YML019W_DSB_misf2 → 80 H+ + 80 phosphate + 80 ADP + YML019W_DSB_misfolding_acc in the endoplasmic reticulum. YML019W DSB cycle accumulation sec acc kar2p complex, no gene assigned.
- H2O + GTP + YML019W_DSB → H+ + phosphate + GDP + YML019W_DSB_COP_coated in the endoplasmic reticulum. YML019W_DSB_COPII_TransM_ERGL1B_sec_Sec12p_Sar1p_Sec23p_Sec24p_Bet1p_Bos1p_complex Pre budding complex forming for soluble proteins, no gene assigned.
- 3 PDI-ox + YPR037C_Kar2ATPcplx → 3 PDI + YPR037C_DSB in the endoplasmic reticulum. YPR037C_DSB_PDI_II_PDI1_ERV2_Ero1p_complex Formation of folding complex with Kar2ATP and disulfide bond formation, no gene assigned.
- 5 H2O + 5 ATP + YPR037C_DSB → 5 H+ + 5 phosphate + 5 ADP + YPR037C_DSB_misf in the endoplasmic reticulum. YPR037C DSB ERAD misfold sec Kar2p complex, no gene assigned.
- 6 glutathione + YPR037C_DSB_misf → 6 H+ + 3 glutathione disulfide + YPR037C_DSB_misf_G1 in the endoplasmic reticulum. YPR037C DSB ERAD2A sec Pdi1p complex, no gene assigned.
- YPR037C_DSB_misf_G1 → YPR037C_DSB_misf_G2 in the endoplasmic reticulum. YPR037C_DSB_ER no real function3, no gene assigned.
- YPR037C_DSB_misf_G2 → YPR037C_DSB_misf_G3 in the endoplasmic reticulum. YPR037C_DSB_ER no real function4, no gene assigned.
- YPR037C_DSB_misf_G3 → YPR037C_DSB_misf_G4 in the endoplasmic reticulum. YPR037C DSB GPImisfoldII, no gene assigned.
- YPR037C_DSB_misf_G4 → YPR037C_DSB_misf_G5 in the endoplasmic reticulum. YPR037C DSB sec Cue1p Ubc6p Ubc7p Hrd1p Hrd3p Der1p complex, no gene assigned.
- YPR037C_DSB_misf_G4 → YPR037C_DSB_misf_G5 in the endoplasmic reticulum. YPR037C DSB ERADM2 sec Cue1p Ubc6p Ubc7p Doa10p complex, no gene assigned.
- 30 oxygen + 60 glutathione + YPR037C_DSB_misf → 30 glutathione disulfide + 30 hydrogen peroxide + YPR037C_DSB_misf2 in the endoplasmic reticulum. YPR037C DSB cycle accumulation sec pdi1p ero1p complex, no gene assigned.
- 50 H2O + 50 ATP + YPR037C_DSB_misf2 → 50 H+ + 50 phosphate + 50 ADP + YPR037C_DSB_misfolding_acc in the endoplasmic reticulum. YPR037C DSB cycle accumulation sec acc kar2p complex, no gene assigned.
- H2O + GTP + YPR037C_DSB → H+ + phosphate + GDP + YPR037C_DSB_COP_coated in the endoplasmic reticulum. YPR037C_DSB_COPII_TransM_ERGL1B_sec_Sec12p_Sar1p_Sec23p_Sec24p_Bet1p_Bos1p_complex Pre budding complex forming for soluble proteins, no gene assigned.
- 0.0702217 PDI-ox + dummyER_Kar2ATPcplx → 0.0702217 PDI + dummyER_DSB in the endoplasmic reticulum. dummyER_DSB_PDI_II_PDI1_ERV2_Ero1p_complex Formation of folding complex with Kar2ATP and disulfide bond formation, no gene assigned.
- 0.0197254 6-O-2-O-((2-aminoethyl)phosphoryl)-alpha-D-mannosyl-(1-2)-{alpha-D-mannosyl-2-O-((2-aminoethyl)phosphoryl)-(1-2)-alpha-D-mannosyl-(1-6)-2-O-((2-aminoethyl)phosphoryl)-alpha-D-mannosyl-(1-4)-alpha-D-glucosaminyl}-O-acyl-1-phosphatidyl-1D-myo-inositol + dummyER_DSB → 0.0197254 H2O + dummyER_DSB_GPI_G1 in the endoplasmic reticulum. dummyER_DSB_GPI_the luminal part of the protein is attached to a GPI anchor via a phosphoethanolaminethe luminal part of the protein is attached to a GPI anchor via a phosphoethanolamine_GPIR_complex, no gene assigned.
- PDI-ox + Glucoseoxidase_Kar2ATPcplx → PDI + Glucoseoxidase_DSB in the endoplasmic reticulum. Glucoseoxidase_DSB_PDI_II_PDI1_ERV2_Ero1p_complex Formation of folding complex with Kar2ATP and disulfide bond formation, no gene assigned.
- YCL035C_DSB_misf_G6 → YCL035C_misfolding in the cytoplasm. YCL035C DSB ERAD sec Dsk2p Rad23p Uba1p complex, no gene assigned.
- YCL035C_misfolding → YCL035C_subunit in the cytoplasm. YCL035C_degradation_misfolding_c, no gene assigned.
- 143 H2O + 143 ATP + YCL035C_subunit → 143 H+ + 143 phosphate + 12 L-glutamate + 3 L-methionine + 8 L-alanine + 5 L-glutamine + 143 ADP + 5 L-aspartate + 6 L-glycine + 3 L-arginine + 8 L-asparagine + 3 L-serine + 2 L-cysteine + 3 L-histidine + 9 L-isoleucine + 4 L-proline + 5 L-threonine + 4 L-tyrosine + 14 L-leucine + 8 L-lysine + 2 L-phenylalanine + 7 L-valine in the cytoplasm. r_YCL035C_subunit_degradation, no gene assigned.
- YCL035C_DSB → YCL035C_DSB_mature in the Golgi. YCL035C_DSB Mature, no gene assigned.
- 13 H2O + 13 ATP + YCL038C → 13 H+ + 13 phosphate + 13 ADP + YCL038C_misf in the endoplasmic reticulum. YCL038C ERAD misfold sec Kar2p complex, no gene assigned.
- YCL038C_misf → YCL038C_misf_G1 in the endoplasmic reticulum. YCL038C_ERAD2B, no gene assigned.
- YCL038C_misf_G1 → YCL038C_misf_G2 in the endoplasmic reticulum. YCL038C_ER no real function3, no gene assigned.
- YCL038C_misf_G2 → YCL038C_misf_G3 in the endoplasmic reticulum. YCL038C_ER no real function4, no gene assigned.
- YCL038C_misf_G3 → YCL038C_misf_G4 in the endoplasmic reticulum. YCL038C_GPImisfoldII, no gene assigned.
- YCL038C_misf_G4 → YCL038C_misf_G5 in the endoplasmic reticulum. YCL038C_Survaliancecplx formation of misfoled protein_Yos9p_Hrd3p_Hrd1p_Usa1p_Der1p, no gene assigned.
- YCL038C_misf → YCL038C_misf2 in the endoplasmic reticulum. YCL038C_cycle_accumulation, no gene assigned.
- 130 H2O + 130 ATP + YCL038C_misf2 → 130 H+ + 130 phosphate + 130 ADP + YCL038C_misfolding_acc in the endoplasmic reticulum. YCL038C cycle accumulation sec acc kar2p complex, no gene assigned.
- YCL038C_misf_G6 → YCL038C_misfolding in the cytoplasm. YCL038C ERAD sec Dsk2p Rad23p Uba1p complex, no gene assigned.
- YCL038C_misfolding → YCL038C_subunit in the cytoplasm. YCL038C_degradation_misfolding_c, no gene assigned.
- 686 H2O + 686 ATP + YCL038C_subunit → 686 H+ + 686 phosphate + 14 L-glutamate + 14 L-methionine + 29 L-alanine + 16 L-glutamine + 686 ADP + 22 L-aspartate + 35 L-glycine + 15 L-arginine + 20 L-asparagine + 62 L-serine + 5 L-cysteine + 6 L-histidine + 45 L-isoleucine + 16 L-proline + 24 L-threonine + 13 L-tryptophan + 18 L-tyrosine + 63 L-leucine + 25 L-lysine + 40 L-phenylalanine + 47 L-valine in the cytoplasm. r_YCL038C_subunit_degradation, no gene assigned.
- H2O + GTP + YCL038C → H+ + phosphate + GDP + YCL038C_COP_coated in the endoplasmic reticulum. YCL038C_COPII_TransM_ERGL1B_sec_Sec12p_Sar1p_Sec23p_Sec24p_Bet1p_Bos1p_complex Pre budding complex forming for soluble proteins, no gene assigned.
- YCL038C → YCL038C_mature in the Golgi. YCL038C Mature, no gene assigned.
- 13.075 H2O + 13.075 ATP + YCL043C → 13.075 H+ + 13.075 phosphate + 13.075 ADP + YCL043C_Kar2ATPcplx in the endoplasmic reticulum. YCL043C_DSB_PDI_BIP_NEFS_complex Formation of folding complex with Kar2ATP and disulfide bond formation, no gene assigned.
- YCL043C_misfolding → YCL043C_subunit in the cytoplasm. YCL043C_degradation_misfolding_c, no gene assigned.
- 642 H2O + 642 ATP + YCL043C_subunit → 642 H+ + 642 phosphate + 47 L-glutamate + 9 L-methionine + 48 L-alanine + 17 L-glutamine + 642 ADP + 45 L-aspartate + 23 L-glycine + 7 L-arginine + 25 L-asparagine + 29 L-serine + 6 L-cysteine + 11 L-histidine + 25 L-isoleucine + 22 L-proline + 15 L-threonine + 3 L-tryptophan + 22 L-tyrosine + 42 L-leucine + 34 L-lysine + 28 L-phenylalanine + 37 L-valine in the cytoplasm. r_YCL043C_subunit_degradation, no gene assigned.
- 5 GDP-alpha-D-mannose + YCL043C_DSB_M8 → 5 GDP + YCL043C_DSB_M8_GNG_G1 in the Golgi. YCL043C DSB M8 GLNG Golgi N linked glycosylation I sec Och1p complex, no gene assigned.
- 45 GDP-alpha-D-mannose + YCL043C_DSB_M8_GNG_G1 → 45 GDP + YCL043C_DSB_M8_GNG_G2 in the Golgi. YCL043C DSB M8 GLNG Golgi N linked glycosylation II sec MPOLI complex, no gene assigned.
- 150 GDP-alpha-D-mannose + YCL043C_DSB_M8_GNG_G2 → 150 GDP + YCL043C_DSB_M8_GNG_G3 in the Golgi. YCL043C DSB M8 GLNG Golgi N linked glycosylation III sec MPoLII complex, no gene assigned.
- 5 GDP-alpha-D-mannose + YCL043C_DSB_M8_GNG_G3 → 5 GDP + YCL043C_DSB_M8_GNG_G4 in the Golgi. YCL043C DSB M8 GLNG Golgi N linked glycosylation II sec Mnn1p Mnn2p Mnn5p complex, no gene assigned.
- YCL043C_DSB_M8_GNG_G4 → YCL043C_DSB_M8_GNG_G4_mature in the Golgi. YCL043C_DSB_M8_GNG_G4 Mature, no gene assigned.
- YCL043C_mature → YCL043C_folding in the endoplasmic reticulum. YCL043C_DSB_M8_GNG_G4_mature_GLER3_final demand, no gene assigned.
- 2 YCL043C_folding → sec_Pdi1p_complex in the endoplasmic reticulum. sec_Pdi1p_complex_formation, no gene assigned.
- 2 YCL043C_folding + YHR204W_folding → sec_Mnl1p_Pdi1p_complex in the endoplasmic reticulum. sec_Mnl1p_Pdi1p_complex_formation, no gene assigned.
- YCL047C_peptide → YCL047C_folding in the nucleus. YCL047C folding into n, no gene assigned.
- YCL047C_folding → YCL047C_misfolding in the nucleus. YCL047C Misfolding, no gene assigned.
- YCL047C_misfolding → YCL047C_subunit in the nucleus. YCL047C Misfolding, no gene assigned.
- YCL050C_peptide → YCL050C_folding in the nucleus. YCL050C folding into n, no gene assigned.
- YCL050C_folding → YCL050C_misfolding in the nucleus. YCL050C Misfolding, no gene assigned.
- YCL050C_misfolding → YCL050C_subunit in the nucleus. YCL050C Misfolding, no gene assigned.
- YCL052C_misfolding → YCL052C_subunit in the cytoplasm. YCL052C_degradation_misfolding_c, no gene assigned.
- 513 H2O + 513 ATP + YCL052C_subunit → 513 H+ + 513 phosphate + 31 L-glutamate + 7 L-methionine + 9 L-alanine + 11 L-glutamine + 513 ADP + 29 L-aspartate + 21 L-glycine + 22 L-arginine + 19 L-asparagine + 33 L-serine + 5 L-cysteine + 8 L-histidine + 24 L-isoleucine + 19 L-proline + 26 L-threonine + 5 L-tryptophan + 15 L-tyrosine + 44 L-leucine + 26 L-lysine + 20 L-phenylalanine + 22 L-valine in the cytoplasm. r_YCL052C_subunit_degradation, no gene assigned.
- 5 GDP-alpha-D-mannose + YCL052C_M8 → 5 GDP + YCL052C_M8_GNG_G1 in the Golgi. YCL052C M8 GLNG Golgi N linked glycosylation I sec Och1p complex, no gene assigned.
- 45 GDP-alpha-D-mannose + YCL052C_M8_GNG_G1 → 45 GDP + YCL052C_M8_GNG_G2 in the Golgi. YCL052C M8 GLNG Golgi N linked glycosylation II sec MPOLI complex, no gene assigned.
- 150 GDP-alpha-D-mannose + YCL052C_M8_GNG_G2 → 150 GDP + YCL052C_M8_GNG_G3 in the Golgi. YCL052C M8 GLNG Golgi N linked glycosylation III sec MPoLII complex, no gene assigned.
- 5 GDP-alpha-D-mannose + YCL052C_M8_GNG_G3 → 5 GDP + YCL052C_M8_GNG_G4 in the Golgi. YCL052C M8 GLNG Golgi N linked glycosylation II sec Mnn1p Mnn2p Mnn5p complex, no gene assigned.
- YCL052C_M8_GNG_G4 → YCL052C_M8_GNG_G4_mature in the Golgi. YCL052C_M8_GNG_G4 Mature, no gene assigned.
- YCL064C_peptide → YCL064C_folding in the mitochondrion. YCL064C folding into m, no gene assigned.
- YCL064C_folding → YCL064C_misfolding in the mitochondrion. YCL064C Misfolding, no gene assigned.
- YCL064C_misfolding → YCL064C_subunit in the mitochondrion. YCL064C Misfolding, no gene assigned.
- YCL069W_misfolding → YCL069W_subunit in the cytoplasm. YCL069W_degradation_misfolding_c, no gene assigned.
- 568 H2O + 568 ATP + YCL069W_subunit → 568 H+ + 568 phosphate + 10 L-glutamate + 13 L-methionine + 29 L-alanine + 12 L-glutamine + 568 ADP + 15 L-aspartate + 38 L-glycine + 11 L-arginine + 19 L-asparagine + 32 L-serine + 7 L-cysteine + 6 L-histidine + 42 L-isoleucine + 14 L-proline + 27 L-threonine + 5 L-tryptophan + 12 L-tyrosine + 55 L-leucine + 24 L-lysine + 39 L-phenylalanine + 28 L-valine in the cytoplasm. r_YCL069W_subunit_degradation, no gene assigned.
- GDP-alpha-D-mannose + YCL069W_M8 → GDP + YCL069W_M8_GNG_G1 in the Golgi. YCL069W M8 GLNG Golgi N linked glycosylation I sec Och1p complex, no gene assigned.
- 9 GDP-alpha-D-mannose + YCL069W_M8_GNG_G1 → 9 GDP + YCL069W_M8_GNG_G2 in the Golgi. YCL069W M8 GLNG Golgi N linked glycosylation II sec MPOLI complex, no gene assigned.
- 30 GDP-alpha-D-mannose + YCL069W_M8_GNG_G2 → 30 GDP + YCL069W_M8_GNG_G3 in the Golgi. YCL069W M8 GLNG Golgi N linked glycosylation III sec MPoLII complex, no gene assigned.
- GDP-alpha-D-mannose + YCL069W_M8_GNG_G3 → GDP + YCL069W_M8_GNG_G4 in the Golgi. YCL069W M8 GLNG Golgi N linked glycosylation II sec Mnn1p Mnn2p Mnn5p complex, no gene assigned.
- YCL069W_M8_GNG_G4 → YCL069W_M8_GNG_G4_mature in the Golgi. YCL069W_M8_GNG_G4 Mature, no gene assigned.
- 7 H2O + 7 ATP + YCR010C → 7 H+ + 7 phosphate + 7 ADP + YCR010C_misf in the endoplasmic reticulum. YCR010C ERAD misfold sec Kar2p complex, no gene assigned.
- YCR010C_misf → YCR010C_misf_G1 in the endoplasmic reticulum. YCR010C_ERAD2B, no gene assigned.
- YCR010C_misf_G1 → YCR010C_misf_G2 in the endoplasmic reticulum. YCR010C_ER no real function3, no gene assigned.
- YCR010C_misf_G2 → YCR010C_misf_G3 in the endoplasmic reticulum. YCR010C_ER no real function4, no gene assigned.
- YCR010C_misf_G3 → YCR010C_misf_G4 in the endoplasmic reticulum. YCR010C_GPImisfoldII, no gene assigned.
- YCR010C_misf_G4 → YCR010C_misf_G5 in the endoplasmic reticulum. YCR010C_Survaliancecplx formation of misfoled protein_Yos9p_Hrd3p_Hrd1p_Usa1p_Der1p, no gene assigned.
- YCR010C_misf → YCR010C_misf2 in the endoplasmic reticulum. YCR010C_cycle_accumulation, no gene assigned.
- 70 H2O + 70 ATP + YCR010C_misf2 → 70 H+ + 70 phosphate + 70 ADP + YCR010C_misfolding_acc in the endoplasmic reticulum. YCR010C cycle accumulation sec acc kar2p complex, no gene assigned.
- YCR010C_misf_G6 → YCR010C_misfolding in the cytoplasm. YCR010C ERAD sec Dsk2p Rad23p Uba1p complex, no gene assigned.
- YCR010C_misfolding → YCR010C_subunit in the cytoplasm. YCR010C_degradation_misfolding_c, no gene assigned.
- 367 H2O + 367 ATP + YCR010C_subunit → 367 H+ + 367 phosphate + 11 L-glutamate + 6 L-methionine + 30 L-alanine + 6 L-glutamine + 367 ADP + 10 L-aspartate + 30 L-glycine + 7 L-arginine + 17 L-asparagine + 16 L-serine + 3 L-cysteine + 4 L-histidine + 14 L-isoleucine + 12 L-proline + 17 L-threonine + 5 L-tryptophan + 14 L-tyrosine + 33 L-leucine + 7 L-lysine + 23 L-phenylalanine + 19 L-valine in the cytoplasm. r_YCR010C_subunit_degradation, no gene assigned.
- H2O + GTP + YCR010C → H+ + phosphate + GDP + YCR010C_COP_coated in the endoplasmic reticulum. YCR010C_COPII_TransM_ERGL1B_sec_Sec12p_Sar1p_Sec23p_Sec24p_Bet1p_Bos1p_complex Pre budding complex forming for soluble proteins, no gene assigned.
- YCR010C → YCR010C_mature in the Golgi. YCR010C Mature, no gene assigned.
- YCR011C_misfolding → YCR011C_subunit in the cytoplasm. YCR011C_degradation_misfolding_c, no gene assigned.
- 1331 H2O + 1331 ATP + YCR011C_subunit → 1331 H+ + 1331 phosphate + 61 L-glutamate + 17 L-methionine + 41 L-alanine + 29 L-glutamine + 1331 ADP + 65 L-aspartate + 72 L-glycine + 37 L-arginine + 64 L-asparagine + 83 L-serine + 32 L-cysteine + 9 L-histidine + 81 L-isoleucine + 38 L-proline + 58 L-threonine + 5 L-tryptophan + 36 L-tyrosine + 117 L-leucine + 59 L-lysine + 62 L-phenylalanine + 59 L-valine in the cytoplasm. r_YCR011C_subunit_degradation, no gene assigned.
- 5 GDP-alpha-D-mannose + YCR011C_M8 → 5 GDP + YCR011C_M8_GNG_G1 in the Golgi. YCR011C M8 GLNG Golgi N linked glycosylation I sec Och1p complex, no gene assigned.
- 45 GDP-alpha-D-mannose + YCR011C_M8_GNG_G1 → 45 GDP + YCR011C_M8_GNG_G2 in the Golgi. YCR011C M8 GLNG Golgi N linked glycosylation II sec MPOLI complex, no gene assigned.
- 150 GDP-alpha-D-mannose + YCR011C_M8_GNG_G2 → 150 GDP + YCR011C_M8_GNG_G3 in the Golgi. YCR011C M8 GLNG Golgi N linked glycosylation III sec MPoLII complex, no gene assigned.
- 5 GDP-alpha-D-mannose + YCR011C_M8_GNG_G3 → 5 GDP + YCR011C_M8_GNG_G4 in the Golgi. YCR011C M8 GLNG Golgi N linked glycosylation II sec Mnn1p Mnn2p Mnn5p complex, no gene assigned.
- YCR011C_M8_GNG_G4 → YCR011C_M8_GNG_G4_mature in the Golgi. YCR011C_M8_GNG_G4 Mature, no gene assigned.
- YCR024C_peptide → YCR024C_folding in the mitochondrion. YCR024C folding into m, no gene assigned.
- YCR024C_folding → YCR024C_misfolding in the mitochondrion. YCR024C Misfolding, no gene assigned.
- YCR024C_misfolding → YCR024C_subunit in the mitochondrion. YCR024C Misfolding, no gene assigned.
- H2O + ATP + YCR024C_A → H+ + phosphate + ADP + YCR024C_A_misf in the endoplasmic reticulum. YCR024C A ERAD misfold sec Kar2p complex, no gene assigned.
- YCR024C_A_misf → YCR024C_A_misf_G1 in the endoplasmic reticulum. YCR024C_A_ERAD2B, no gene assigned.
- YCR024C_A_misf_G1 → YCR024C_A_misf_G2 in the endoplasmic reticulum. YCR024C_A_ER no real function3, no gene assigned.
- YCR024C_A_misf_G2 → YCR024C_A_misf_G3 in the endoplasmic reticulum. YCR024C_A_ER no real function4, no gene assigned.
- YCR024C_A_misf_G3 → YCR024C_A_misf_G4 in the endoplasmic reticulum. YCR024C A GPImisfoldII, no gene assigned.
- YCR024C_A_misf_G4 → YCR024C_A_misf_G5 in the endoplasmic reticulum. YCR024C_A_Survaliancecplx formation of misfoled protein_Yos9p_Hrd3p_Hrd1p_Usa1p_Der1p, no gene assigned.
- YCR024C_A_misf → YCR024C_A_misf2 in the endoplasmic reticulum. YCR024C_A_cycle_accumulation, no gene assigned.
- 10 H2O + 10 ATP + YCR024C_A_misf2 → 10 H+ + 10 phosphate + 10 ADP + YCR024C_A_misfolding_acc in the endoplasmic reticulum. YCR024C A cycle accumulation sec acc kar2p complex, no gene assigned.
- YCR024C_A_misf_G6 → YCR024C_A_misfolding in the cytoplasm. YCR024C A ERAD sec Dsk2p Rad23p Uba1p complex, no gene assigned.
- YCR024C_A_misfolding → YCR024C_A_subunit in the cytoplasm. YCR024C_A_degradation_misfolding_c, no gene assigned.
- 24 H2O + 24 ATP + YCR024C_A_subunit → 24 H+ + 24 phosphate + L-methionine + 2 L-alanine + 3 L-glutamine + 24 ADP + L-glycine + 4 L-arginine + 3 L-isoleucine + L-threonine + L-tryptophan + L-tyrosine + L-leucine + L-lysine + L-phenylalanine in the cytoplasm. r_YCR024C_A_subunit_degradation, no gene assigned.
- H2O + GTP + YCR024C_A → H+ + phosphate + GDP + YCR024C_A_COP_coated in the endoplasmic reticulum. YCR024C_A_COPII_TransM_ERGL1B_sec_Sec12p_Sar1p_Sec23p_Sec24p_Bet1p_Bos1p_complex Pre budding complex forming for soluble proteins, no gene assigned.
- YCR024C_A → YCR024C_A_mature in the Golgi. YCR024C_A Mature, no gene assigned.
- 13 H2O + 13 ATP + YCR028C → 13 H+ + 13 phosphate + 13 ADP + YCR028C_misf in the endoplasmic reticulum. YCR028C ERAD misfold sec Kar2p complex, no gene assigned.
- YCR028C_misf → YCR028C_misf_G1 in the endoplasmic reticulum. YCR028C_ERAD2B, no gene assigned.
- YCR028C_misf_G1 → YCR028C_misf_G2 in the endoplasmic reticulum. YCR028C_ER no real function3, no gene assigned.
- YCR028C_misf_G2 → YCR028C_misf_G3 in the endoplasmic reticulum. YCR028C_ER no real function4, no gene assigned.
- YCR028C_misf_G3 → YCR028C_misf_G4 in the endoplasmic reticulum. YCR028C_GPImisfoldII, no gene assigned.
- YCR028C_misf_G4 → YCR028C_misf_G5 in the endoplasmic reticulum. YCR028C_Survaliancecplx formation of misfoled protein_Yos9p_Hrd3p_Hrd1p_Usa1p_Der1p, no gene assigned.
- YCR028C_misf → YCR028C_misf2 in the endoplasmic reticulum. YCR028C_cycle_accumulation, no gene assigned.
- 130 H2O + 130 ATP + YCR028C_misf2 → 130 H+ + 130 phosphate + 130 ADP + YCR028C_misfolding_acc in the endoplasmic reticulum. YCR028C cycle accumulation sec acc kar2p complex, no gene assigned.
- YCR028C_misf_G6 → YCR028C_misfolding in the cytoplasm. YCR028C ERAD sec Dsk2p Rad23p Uba1p complex, no gene assigned.
- YCR028C_misfolding → YCR028C_subunit in the cytoplasm. YCR028C_degradation_misfolding_c, no gene assigned.
- 638 H2O + 638 ATP + YCR028C_subunit → 638 H+ + 638 phosphate + 19 L-glutamate + 19 L-methionine + 35 L-alanine + 14 L-glutamine + 638 ADP + 23 L-aspartate + 31 L-glycine + 24 L-arginine + 25 L-asparagine + 40 L-serine + 9 L-cysteine + 9 L-histidine + 36 L-isoleucine + 17 L-proline + 20 L-threonine + 16 L-tryptophan + 16 L-tyrosine + 47 L-leucine + 17 L-lysine + 37 L-phenylalanine + 38 L-valine in the cytoplasm. r_YCR028C_subunit_degradation, no gene assigned.
- H2O + GTP + YCR028C → H+ + phosphate + GDP + YCR028C_COP_coated in the endoplasmic reticulum. YCR028C_COPII_TransM_ERGL1B_sec_Sec12p_Sar1p_Sec23p_Sec24p_Bet1p_Bos1p_complex Pre budding complex forming for soluble proteins, no gene assigned.
- YCR028C → YCR028C_mature in the Golgi. YCR028C Mature, no gene assigned.
- 9 H2O + 9 ATP + YCR034W → 9 H+ + 9 phosphate + 9 ADP + YCR034W_misf in the endoplasmic reticulum. YCR034W ERAD misfold sec Kar2p complex, no gene assigned.
- YCR034W_misf → YCR034W_misf_G1 in the endoplasmic reticulum. YCR034W_ERAD2B, no gene assigned.
- YCR034W_misf_G1 → YCR034W_misf_G2 in the endoplasmic reticulum. YCR034W_ER no real function3, no gene assigned.
- YCR034W_misf_G2 → YCR034W_misf_G3 in the endoplasmic reticulum. YCR034W_ER no real function4, no gene assigned.
- YCR034W_misf_G3 → YCR034W_misf_G4 in the endoplasmic reticulum. YCR034W_GPImisfoldII, no gene assigned.
- YCR034W_misf_G4 → YCR034W_misf_G5 in the endoplasmic reticulum. YCR034W sec Cue1p Ubc6p Ubc7p Hrd1p Hrd3p Der1p complex, no gene assigned.
- YCR034W_misf_G4 → YCR034W_misf_G5 in the endoplasmic reticulum. YCR034W_ERADM2_sec_Cue1p_Ubc6p_Ubc7p_Doa10p_complex, no gene assigned.
- YCR034W_misf → YCR034W_misf2 in the endoplasmic reticulum. YCR034W_cycle_accumulation, no gene assigned.
- 90 H2O + 90 ATP + YCR034W_misf2 → 90 H+ + 90 phosphate + 90 ADP + YCR034W_misfolding_acc in the endoplasmic reticulum. YCR034W cycle accumulation sec acc kar2p complex, no gene assigned.
- YCR034W_misf_G6 → YCR034W_misfolding in the cytoplasm. YCR034W ERAD sec Dsk2p Rad23p Uba1p complex, no gene assigned.
- YCR034W_misfolding → YCR034W_subunit in the cytoplasm. YCR034W_degradation_misfolding_c, no gene assigned.
- 451 H2O + 451 ATP + YCR034W_subunit → 451 H+ + 451 phosphate + 9 L-glutamate + 6 L-methionine + 19 L-alanine + 12 L-glutamine + 451 ADP + 7 L-aspartate + 18 L-glycine + 14 L-arginine + 12 L-asparagine + 18 L-serine + 5 L-cysteine + 13 L-histidine + 24 L-isoleucine + 19 L-proline + 24 L-threonine + 7 L-tryptophan + 22 L-tyrosine + 43 L-leucine + 17 L-lysine + 26 L-phenylalanine + 33 L-valine in the cytoplasm. r_YCR034W_subunit_degradation, no gene assigned.
- H2O + GTP + YCR034W → H+ + phosphate + GDP + YCR034W_COP_coated in the endoplasmic reticulum. YCR034W_COPII_TransM_ERGL1B_sec_Sec12p_Sar1p_Sec23p_Sec24p_Bet1p_Bos1p_complex Pre budding complex forming for soluble proteins, no gene assigned.
- YCR034W → YCR034W_mature in the Golgi. YCR034W Mature, no gene assigned.
- YCR034W_mature → YCR034W_folding in the endoplasmic reticulum. YCR034W_mature_GLER3_final demand, no gene assigned.
- YCR037C_misfolding → YCR037C_subunit in the cytoplasm. YCR037C_degradation_misfolding_c, no gene assigned.
- 1199 H2O + 1199 ATP + YCR037C_subunit → 1199 H+ + 1199 phosphate + 53 L-glutamate + 26 L-methionine + 58 L-alanine + 27 L-glutamine + 1199 ADP + 46 L-aspartate + 56 L-glycine + 25 L-arginine + 41 L-asparagine + 85 L-serine + 11 L-cysteine + 13 L-histidine + 77 L-isoleucine + 36 L-proline + 58 L-threonine + 12 L-tryptophan + 22 L-tyrosine + 106 L-leucine + 65 L-lysine + 54 L-phenylalanine + 53 L-valine in the cytoplasm. r_YCR037C_subunit_degradation, no gene assigned.
- 3 GDP-alpha-D-mannose + YCR037C_M8 → 3 GDP + YCR037C_M8_GNG_G1 in the Golgi. YCR037C M8 GLNG Golgi N linked glycosylation I sec Och1p complex, no gene assigned.
- 27 GDP-alpha-D-mannose + YCR037C_M8_GNG_G1 → 27 GDP + YCR037C_M8_GNG_G2 in the Golgi. YCR037C M8 GLNG Golgi N linked glycosylation II sec MPOLI complex, no gene assigned.
- 90 GDP-alpha-D-mannose + YCR037C_M8_GNG_G2 → 90 GDP + YCR037C_M8_GNG_G3 in the Golgi. YCR037C M8 GLNG Golgi N linked glycosylation III sec MPoLII complex, no gene assigned.
- 3 GDP-alpha-D-mannose + YCR037C_M8_GNG_G3 → 3 GDP + YCR037C_M8_GNG_G4 in the Golgi. YCR037C M8 GLNG Golgi N linked glycosylation II sec Mnn1p Mnn2p Mnn5p complex, no gene assigned.
- YCR037C_M8_GNG_G4 → YCR037C_M8_GNG_G4_mature in the Golgi. YCR037C_M8_GNG_G4 Mature, no gene assigned.
- 15 H2O + 15 ATP + YCR048W → 15 H+ + 15 phosphate + 15 ADP + YCR048W_misf in the endoplasmic reticulum. YCR048W ERAD misfold sec Kar2p complex, no gene assigned.
- YCR048W_misf → YCR048W_misf_G1 in the endoplasmic reticulum. YCR048W_ERAD2B, no gene assigned.
- YCR048W_misf_G1 → YCR048W_misf_G2 in the endoplasmic reticulum. YCR048W_ER no real function3, no gene assigned.
- YCR048W_misf_G2 → YCR048W_misf_G3 in the endoplasmic reticulum. YCR048W_ER no real function4, no gene assigned.
- YCR048W_misf_G3 → YCR048W_misf_G4 in the endoplasmic reticulum. YCR048W_GPImisfoldII, no gene assigned.
- YCR048W_misf_G4 → YCR048W_misf_G5 in the endoplasmic reticulum. YCR048W sec Cue1p Ubc6p Ubc7p Hrd1p Hrd3p Der1p complex, no gene assigned.
- YCR048W_misf_G4 → YCR048W_misf_G5 in the endoplasmic reticulum. YCR048W_ERADM2_sec_Cue1p_Ubc6p_Ubc7p_Doa10p_complex, no gene assigned.
- YCR048W_misf → YCR048W_misf2 in the endoplasmic reticulum. YCR048W_cycle_accumulation, no gene assigned.
- 150 H2O + 150 ATP + YCR048W_misf2 → 150 H+ + 150 phosphate + 150 ADP + YCR048W_misfolding_acc in the endoplasmic reticulum. YCR048W cycle accumulation sec acc kar2p complex, no gene assigned.
- YCR048W_misf_G6 → YCR048W_misfolding in the cytoplasm. YCR048W ERAD sec Dsk2p Rad23p Uba1p complex, no gene assigned.
- YCR048W_misfolding → YCR048W_subunit in the cytoplasm. YCR048W_degradation_misfolding_c, no gene assigned.
- 793 H2O + 793 ATP + YCR048W_subunit → 793 H+ + 793 phosphate + 34 L-glutamate + 22 L-methionine + 33 L-alanine + 22 L-glutamine + 793 ADP + 22 L-aspartate + 19 L-glycine + 27 L-arginine + 22 L-asparagine + 46 L-serine + 12 L-cysteine + 15 L-histidine + 30 L-isoleucine + 23 L-proline + 44 L-threonine + 16 L-tryptophan + 27 L-tyrosine + 57 L-leucine + 35 L-lysine + 59 L-phenylalanine + 46 L-valine in the cytoplasm. r_YCR048W_subunit_degradation, no gene assigned.
- H2O + GTP + YCR048W → H+ + phosphate + GDP + YCR048W_COP_coated in the endoplasmic reticulum. YCR048W_COPII_TransM_ERGL1B_sec_Sec12p_Sar1p_Sec23p_Sec24p_Bet1p_Bos1p_complex Pre budding complex forming for soluble proteins, no gene assigned.
- YCR048W → YCR048W_mature in the Golgi. YCR048W Mature, no gene assigned.
- YCR053W_peptide → YCR053W_folding in the nucleus. YCR053W folding into n, no gene assigned.
- YCR053W_folding → YCR053W_misfolding in the nucleus. YCR053W Misfolding, no gene assigned.
- YCR053W_misfolding → YCR053W_subunit in the nucleus. YCR053W Misfolding, no gene assigned.
- YCR068W_misfolding → YCR068W_subunit in the cytoplasm. YCR068W_degradation_misfolding_c, no gene assigned.
- 648 H2O + 648 ATP + YCR068W_subunit → 648 H+ + 648 phosphate + 38 L-glutamate + 13 L-methionine + 30 L-alanine + 9 L-glutamine + 648 ADP + 29 L-aspartate + 37 L-glycine + 25 L-arginine + 19 L-asparagine + 37 L-serine + 17 L-cysteine + 13 L-histidine + 22 L-isoleucine + 24 L-proline + 41 L-threonine + 12 L-tryptophan + 23 L-tyrosine + 39 L-leucine + 20 L-lysine + 19 L-phenylalanine + 33 L-valine in the cytoplasm. r_YCR068W_subunit_degradation, no gene assigned.
- 3 GDP-alpha-D-mannose + YCR068W_M8 → 3 GDP + YCR068W_M8_GNG_G1 in the Golgi. YCR068W M8 GLNG Golgi N linked glycosylation I sec Och1p complex, no gene assigned.
- 27 GDP-alpha-D-mannose + YCR068W_M8_GNG_G1 → 27 GDP + YCR068W_M8_GNG_G2 in the Golgi. YCR068W M8 GLNG Golgi N linked glycosylation II sec MPOLI complex, no gene assigned.
- 90 GDP-alpha-D-mannose + YCR068W_M8_GNG_G2 → 90 GDP + YCR068W_M8_GNG_G3 in the Golgi. YCR068W M8 GLNG Golgi N linked glycosylation III sec MPoLII complex, no gene assigned.
- 3 GDP-alpha-D-mannose + YCR068W_M8_GNG_G3 → 3 GDP + YCR068W_M8_GNG_G4 in the Golgi. YCR068W M8 GLNG Golgi N linked glycosylation II sec Mnn1p Mnn2p Mnn5p complex, no gene assigned.
- YCR068W_M8_GNG_G4 → YCR068W_M8_GNG_G4_mature in the Golgi. YCR068W_M8_GNG_G4 Mature, no gene assigned.
- YCR075C_misfolding → YCR075C_subunit in the cytoplasm. YCR075C_degradation_misfolding_c, no gene assigned.
- 338 H2O + 338 ATP + YCR075C_subunit → 338 H+ + 338 phosphate + 2 L-glutamate + 13 L-methionine + 10 L-alanine + 10 L-glutamine + 338 ADP + 12 L-aspartate + 15 L-glycine + 10 L-arginine + 12 L-asparagine + 24 L-serine + 5 L-cysteine + 6 L-histidine + 20 L-isoleucine + 8 L-proline + 14 L-threonine + 10 L-tryptophan + 14 L-tyrosine + 33 L-leucine + 9 L-lysine + 17 L-phenylalanine + 17 L-valine in the cytoplasm. r_YCR075C_subunit_degradation, no gene assigned.
- GDP-alpha-D-mannose + YCR075C_M8 → GDP + YCR075C_M8_GNG_G1 in the Golgi. YCR075C M8 GLNG Golgi N linked glycosylation I sec Och1p complex, no gene assigned.
- 9 GDP-alpha-D-mannose + YCR075C_M8_GNG_G1 → 9 GDP + YCR075C_M8_GNG_G2 in the Golgi. YCR075C M8 GLNG Golgi N linked glycosylation II sec MPOLI complex, no gene assigned.
- 30 GDP-alpha-D-mannose + YCR075C_M8_GNG_G2 → 30 GDP + YCR075C_M8_GNG_G3 in the Golgi. YCR075C M8 GLNG Golgi N linked glycosylation III sec MPoLII complex, no gene assigned.
- GDP-alpha-D-mannose + YCR075C_M8_GNG_G3 → GDP + YCR075C_M8_GNG_G4 in the Golgi. YCR075C M8 GLNG Golgi N linked glycosylation II sec Mnn1p Mnn2p Mnn5p complex, no gene assigned.
- YCR075C_M8_GNG_G4 → YCR075C_M8_GNG_G4_mature in the Golgi. YCR075C_M8_GNG_G4 Mature, no gene assigned.
- 3.2 H2O + 3.2 ATP + YCR083W → 3.2 H+ + 3.2 phosphate + 3.2 ADP + YCR083W_Kar2ATPcplx in the endoplasmic reticulum. YCR083W_DSB_PDI_BIP_NEFS_complex Formation of folding complex with Kar2ATP and disulfide bond formation, no gene assigned.
- YCR083W_DSB_misf_G6 → YCR083W_misfolding in the cytoplasm. YCR083W DSB ERAD sec Dsk2p Rad23p Uba1p complex, no gene assigned.
- YCR083W_misfolding → YCR083W_subunit in the cytoplasm. YCR083W_degradation_misfolding_c, no gene assigned.
- 165 H2O + 165 ATP + YCR083W_subunit → 165 H+ + 165 phosphate + 5 L-glutamate + 7 L-methionine + 7 L-alanine + 5 L-glutamine + 165 ADP + 8 L-aspartate + 6 L-glycine + 5 L-arginine + 4 L-asparagine + 5 L-serine + 4 L-cysteine + L-histidine + 10 L-isoleucine + 8 L-proline + 9 L-threonine + L-tryptophan + 4 L-tyrosine + 12 L-leucine + 13 L-lysine + 6 L-phenylalanine + 8 L-valine in the cytoplasm. r_YCR083W_subunit_degradation, no gene assigned.
- YCR083W_DSB → YCR083W_DSB_mature in the Golgi. YCR083W_DSB Mature, no gene assigned.
- YCR098C_misfolding → YCR098C_subunit in the cytoplasm. YCR098C_degradation_misfolding_c, no gene assigned.
- 673 H2O + 673 ATP + YCR098C_subunit → 673 H+ + 673 phosphate + 25 L-glutamate + 18 L-methionine + 36 L-alanine + 7 L-glutamine + 673 ADP + 18 L-aspartate + 48 L-glycine + 20 L-arginine + 24 L-asparagine + 37 L-serine + 9 L-cysteine + 4 L-histidine + 49 L-isoleucine + 13 L-proline + 37 L-threonine + 10 L-tryptophan + 22 L-tyrosine + 38 L-leucine + 30 L-lysine + 32 L-phenylalanine + 42 L-valine in the cytoplasm. r_YCR098C_subunit_degradation, no gene assigned.
- GDP-alpha-D-mannose + YCR098C_M8 → GDP + YCR098C_M8_GNG_G1 in the Golgi. YCR098C M8 GLNG Golgi N linked glycosylation I sec Och1p complex, no gene assigned.
- 9 GDP-alpha-D-mannose + YCR098C_M8_GNG_G1 → 9 GDP + YCR098C_M8_GNG_G2 in the Golgi. YCR098C M8 GLNG Golgi N linked glycosylation II sec MPOLI complex, no gene assigned.
- 30 GDP-alpha-D-mannose + YCR098C_M8_GNG_G2 → 30 GDP + YCR098C_M8_GNG_G3 in the Golgi. YCR098C M8 GLNG Golgi N linked glycosylation III sec MPoLII complex, no gene assigned.
- GDP-alpha-D-mannose + YCR098C_M8_GNG_G3 → GDP + YCR098C_M8_GNG_G4 in the Golgi. YCR098C M8 GLNG Golgi N linked glycosylation II sec Mnn1p Mnn2p Mnn5p complex, no gene assigned.
- YCR098C_M8_GNG_G4 → YCR098C_M8_GNG_G4_mature in the Golgi. YCR098C_M8_GNG_G4 Mature, no gene assigned.
- YDL004W_peptide → YDL004W_folding in the mitochondrion. YDL004W folding into m, no gene assigned.
- YDL004W_folding → YDL004W_misfolding in the mitochondrion. YDL004W Misfolding, no gene assigned.
- YDL004W_misfolding → YDL004W_subunit in the mitochondrion. YDL004W Misfolding, no gene assigned.
- 8 H2O + 8 ATP + YDL015C → 8 H+ + 8 phosphate + 8 ADP + YDL015C_misf in the endoplasmic reticulum. YDL015C ERAD misfold sec Kar2p complex, no gene assigned.
- YDL015C_misf → YDL015C_misf_G1 in the endoplasmic reticulum. YDL015C_ERAD2B, no gene assigned.
- YDL015C_misf_G1 → YDL015C_misf_G2 in the endoplasmic reticulum. YDL015C_ER no real function3, no gene assigned.
- YDL015C_misf_G2 → YDL015C_misf_G3 in the endoplasmic reticulum. YDL015C_ER no real function4, no gene assigned.
- YDL015C_misf_G3 → YDL015C_misf_G4 in the endoplasmic reticulum. YDL015C_GPImisfoldII, no gene assigned.
- YDL015C_misf_G4 → YDL015C_misf_G5 in the endoplasmic reticulum. YDL015C sec Cue1p Ubc6p Ubc7p Hrd1p Hrd3p Der1p complex, no gene assigned.
- YDL015C_misf_G4 → YDL015C_misf_G5 in the endoplasmic reticulum. YDL015C_ERADM2_sec_Cue1p_Ubc6p_Ubc7p_Doa10p_complex, no gene assigned.
- YDL015C_misf → YDL015C_misf2 in the endoplasmic reticulum. YDL015C_cycle_accumulation, no gene assigned.
- 80 H2O + 80 ATP + YDL015C_misf2 → 80 H+ + 80 phosphate + 80 ADP + YDL015C_misfolding_acc in the endoplasmic reticulum. YDL015C cycle accumulation sec acc kar2p complex, no gene assigned.
- YDL015C_misf_G6 → YDL015C_misfolding in the cytoplasm. YDL015C ERAD sec Dsk2p Rad23p Uba1p complex, no gene assigned.